Pyruvate metabolism in Duganella sp. CF402
Subsystem of Duganella_sp_CF402_proteins_newids (pranjan77/syncom_tests), a genome-scale metabolic model of Duganella sp. CF402. It holds 11 reactions and 6 genes.
The model file names no subsystems; reactions are grouped by the subsystem or pathway that their identifiers have in BiGG, VMH, KEGG or MetaCyc, so a group may be only a fragment of its pathway.

1. AADb
   Acetate + ATP <=> Acetyl-adenylate + Diphosphate  (cytosol)

2. AADa
   Acetyl-adenylate + CoA <=> Acetyl-CoA + AMP  (cytosol)

3. Acetaldehyde dehydrogenase (acetylating) (ACALD), EC 1.2.1.10
   Acetaldehyde + CoA + NAD+ <=> Acetyl-CoA + H+ + NADH  (cytosol)
   Rhea 23288, 23289; KEGG R00228; MetaNetX MNXR95210

4. Succinyl-CoA:acetate CoA transferase (SUCOAACTr), EC 2.8.3.18
   Acetate + Succinyl-CoA <=> Acetyl-CoA + Succinate  (cytosol)
   Rhea 35711, 35712; KEGG R10343; MetaNetX MNXR104636

5. 2-alpha-Hydroxyethylthiamine diphosphate lipoamide (ACLS_d)
   Hydroxy ethyl Thiamin diphosphate + Lipoamide <=> S-Acetyldihydrolipoamide + Thiamine diphosphate  (cytosol)
   Genes: Duganella_sp_CF402_Ga0066743_2705

6. ITPOXAL
   CO2 + IDP + Phosphoenolpyruvate => ITP + Oxaloacetate  (cytosol)

7. Alcohol dehydrogenase  reverse rxn  acetaldehyde   ethanol (ALCD2ir), EC 1.1.1.1, 1.1.1.71
   Acetaldehyde + H+ + NADH <=> Ethanol + NAD+  (cytosol)
   Genes: Duganella_sp_CF402_Ga0066743_1337 or Duganella_sp_CF402_Ga0066743_4287
   Rhea 25290, 25291; KEGG R00754; MetaNetX MNXR95725

8. Alcohol dehydrogenase (ethanol) (ALCD2x), EC 1.1.1.1, 1.1.1.71
   Ethanol + NAD+ <=> Acetaldehyde + H+ + NADH  (cytosol)
   Genes: Duganella_sp_CF402_Ga0066743_4287 or Duganella_sp_CF402_Ga0066743_5066
   Rhea 25290, 25291; KEGG R00754; MetaNetX MNXR95725

9. GLYCS_I
   Reduced glutathione + Methylglyoxal => (R)-S-Lactoylglutathione  (cytosol)
   Genes: Duganella_sp_CF402_Ga0066743_3497 or Duganella_sp_CF402_Ga0066743_3580

10. GLYCS_II
   H2O + (R)-S-Lactoylglutathione => Reduced glutathione + H+ + L-Lactate  (cytosol)

11. D-Lactaldehyde NAD+ oxidoreductase (glutathione-formylating) (LALDO)
   Reduced glutathione + D-Lactaldehyde + NAD+ <=> H+ + (R)-S-Lactoylglutathione + NADH  (cytosol)
   Genes: Duganella_sp_CF402_Ga0066743_4287
   KEGG R03082; MetaNetX MNXR101009

Genes: Duganella_sp_CF402_Ga0066743_2705, Duganella_sp_CF402_Ga0066743_1337, Duganella_sp_CF402_Ga0066743_4287, Duganella_sp_CF402_Ga0066743_5066, Duganella_sp_CF402_Ga0066743_3497, Duganella_sp_CF402_Ga0066743_3580